model_updatedBiggDatabase (BioSystemsUM/bit-analysis): Transport (part 1 of 2)
Organism: an organism or community that the file does not name
200 reactions and 74 genes.
The model file names no subsystems; reactions are grouped by the subsystem or pathway that their identifiers have in BiGG, VMH, KEGG or MetaCyc, so a group may be only a fragment of its pathway.

reaction | equation | compartment | EC | gene rule | PMID
SERabc__cytop: atp c+h2o c+ser L e→adp c+h c+pi c+ser L c | atp c ATP C10H12N5O13P3 [cytosol] + h2o c H2O H2O [cytosol] + ser L e L-Serine [extracellular space] → pi c Phosphate [cytosol] + adp c ADP C10H12N5O10P2 [cytosol] + h c H+ [cytosol] + ser L c L-Serine [cytosol] | several | - | NP_215501 or NP_217618 | -
NAt3_1__cytop: na1 c+h e⇌h c+na1 e | na1 c Sodium [cytosol] + h e H+ [extracellular space] ⇌ h c H+ [cytosol] + na1 e Sodium [extracellular space] | several | - | NP_216803 | -
Kt3r__cytop: k c+h e⇌h c+k e | h e H+ [extracellular space] + k c Potassium [cytosol] ⇌ h c H+ [cytosol] + k e Potassium [extracellular space] | several | - | YP_177949 | -
MALt2r__cytop: h e+mal L e⇌h c+mal L c | h e H+ [extracellular space] + mal L e L-Malate [extracellular space] ⇌ h c H+ [cytosol] + mal L c L-Malate [cytosol] | several | - | NP_216959 | -
DALAt2r__cytop: ala D e+h e⇌ala D c+h c | ala D e D-Alanine [extracellular space] + h e H+ [extracellular space] ⇌ h c H+ [cytosol] + ala D c D-Alanine [cytosol] | several | - | NP_216220 | -
GLYt2r__cytop: gly e+h e⇌gly c+h c | h e H+ [extracellular space] + gly e Glycine [extracellular space] ⇌ h c H+ [cytosol] + gly c Glycine [cytosol] | several | - | NP_216220 | -
ATPS1__cytop: atp c+h c+h2o c→adp c+pi c+2.0h e | h c H+ [cytosol] + atp c ATP C10H12N5O13P3 [cytosol] + h2o c H2O H2O [cytosol] → pi c Phosphate [cytosol] + adp c ADP C10H12N5O10P2 [cytosol] + 2 h e H+ [extracellular space] | several | 3.6.3.6 | - | -
DSERt2__cytop: h e+ser D e→h c+ser D c | h e H+ [extracellular space] + ser D e D-Serine [extracellular space] → h c H+ [cytosol] + ser D c D-Serine [cytosol] | several | - | NP_216220 | -
CAt4__cytop: ca2 c+h e⇌h c+ca2 e | ca2 c Calcium [cytosol] + h e H+ [extracellular space] ⇌ h c H+ [cytosol] + ca2 e Calcium [extracellular space] | several | - | NP_216123 | -
CA2abc__cytop: atp c+h2o c+ca2 e→adp c+ca2 c+h c+pi c | ca2 e Calcium [extracellular space] + atp c ATP C10H12N5O13P3 [cytosol] + h2o c H2O H2O [cytosol] → pi c Phosphate [cytosol] + adp c ADP C10H12N5O10P2 [cytosol] + h c H+ [cytosol] + ca2 c Calcium [cytosol] | several | 3.6.3.8 | NP_216513 | -
CA2abc1__cytop: atp c+ca2 c+h2o c→adp c+h c+pi c+ca2 e | ca2 c Calcium [cytosol] + atp c ATP C10H12N5O13P3 [cytosol] + h2o c H2O H2O [cytosol] → pi c Phosphate [cytosol] + adp c ADP C10H12N5O10P2 [cytosol] + h c H+ [cytosol] + ca2 e Calcium [extracellular space] | several | 3.6.3.8 | NP_216513 | -
CYO1a__cytop: 2.0h c+2.0ficytc c+qh2 c→2.0h e+2.0focytc c+q c | 2 ficytc c Ferricytochrome c C42H52FeN8O6S2 [cytosol] + 2 h c H+ [cytosol] + qh2 c Ubiquinol [cytosol] → 2 focytc c Ferrocytochrome c C42H53FeN8O6S2 [cytosol] + 2 h e H+ [extracellular space] + q c Ubiquinone [cytosol] | several | - | - | -
ASPt2r__cytop: asp L e+h e→asp L c+h c | h e H+ [extracellular space] + asp L e L-Aspartate [extracellular space] → h c H+ [cytosol] + asp L c L-Aspartate [cytosol] | several | - | YP_177863 or YP_177718 | -
LEUt2r__cytop: h e+leu L e⇌h c+leu L c | h e H+ [extracellular space] + leu L e L-Leucine [extracellular space] ⇌ h c H+ [cytosol] + leu L c L-Leucine [cytosol] | several | - | NP_217770 | -
NO3R1__cytop: 2.0h c+no3 c+q8h2 c→h2o c+no2 c+q8 c+2.0h e | 2 h c H+ [cytosol] + q8h2 c Ubiquinol-8 [cytosol] + no3 c Nitrate [cytosol] → 2 h e H+ [extracellular space] + q8 c Ubiquinone-8 [cytosol] + no2 c Nitrite [cytosol] + h2o c H2O H2O [cytosol] | several | - | NP_216252 | -
SO4t2__cytop: h e+so4 e→h c+so4 c | so4 e Sulfate [extracellular space] + h e H+ [extracellular space] → h c H+ [cytosol] + so4 c Sulfate [cytosol] | several | - | NP_216223 | -
CYTBD__cytop: 2.0h c+0.5o2 c+q8h2 c→h2o c+q8 c+2.0h e | 2 h c H+ [cytosol] + q8h2 c Ubiquinol-8 [cytosol] + 0.5 o2 c O2 O2 [cytosol] → 2 h e H+ [extracellular space] + q8 c Ubiquinone-8 [cytosol] + h2o c H2O H2O [cytosol] | several | - | - | -
ARStr__cytop: h e+arsbet e→h c+arsbet c | h e H+ [extracellular space] + arsbet e ARSENOBETAINE [extracellular space] → h c H+ [cytosol] + arsbet c ARSENOBETAINE [cytosol] | several | - | NP_215432 | -
CYTBD2__cytop: 2.0h c+mql8 c+0.5o2 c→h2o c+mqn8 c+2.0h e | mql8 c Menaquinol 8 [cytosol] + 2 h c H+ [cytosol] + 0.5 o2 c O2 O2 [cytosol] → 2 h e H+ [extracellular space] + mqn8 c Menaquinone 8 [cytosol] + h2o c H2O H2O [cytosol] | several | - | - | -
L_LACt3__cytop: lac L c+h e→h c+lac L e | h e H+ [extracellular space] + lac L c L-Lactate [cytosol] → h c H+ [cytosol] + lac L e L-Lactate [extracellular space] | several | - | NP_214705 | -
ATPS4r__cytop: adp c+pi c+4.0h e⇌atp c+3.0h c+h2o c | pi c Phosphate [cytosol] + adp c ADP C10H12N5O10P2 [cytosol] + 4 h e H+ [extracellular space] ⇌ 3 h c H+ [cytosol] + atp c ATP C10H12N5O13P3 [cytosol] + h2o c H2O H2O [cytosol] | several | 3.6.3.14 | - | -
NO3R2__cytop: 2.0h c+mql8 c+no3 c→h2o c+mqn8 c+no2 c+2.0h e | mql8 c Menaquinol 8 [cytosol] + 2 h c H+ [cytosol] + no3 c Nitrate [cytosol] → 2 h e H+ [extracellular space] + mqn8 c Menaquinone 8 [cytosol] + no2 c Nitrite [cytosol] + h2o c H2O H2O [cytosol] | several | - | - | -
FUMt2r__cytop: fum e+h e→fum c+h c | fum e Fumarate [extracellular space] + h e H+ [extracellular space] → h c H+ [cytosol] + fum c Fumarate [cytosol] | several | - | NP_216959 | -
ADOCBLabc__cytop: atp c+h2o c+adocbl e⇌adocbl c+adp c+h c+pi c | adocbl e Adenosylcobalamin [extracellular space] + atp c ATP C10H12N5O13P3 [cytosol] + h2o c H2O H2O [cytosol] ⇌ pi c Phosphate [cytosol] + adp c ADP C10H12N5O10P2 [cytosol] + h c H+ [cytosol] + adocbl c Adenosylcobalamin [cytosol] | several | - | NP_216335 | -
LYSt3r__cytop: lys L c+h e⇌h c+lys L e | h e H+ [extracellular space] + lys L c L-Lysine [cytosol] ⇌ h c H+ [cytosol] + lys L e L-Lysine [extracellular space] | several | - | NP_215002 or NP_216502 | -
PYRt2__cytop: h e+pyr e⇌h c+pyr c | h e H+ [extracellular space] + pyr e Pyruvate [extracellular space] ⇌ h c H+ [cytosol] + pyr c Pyruvate [cytosol] | several | - | NP_216418 | -
Mn2t__cytop: 2.0h c+mn2 e⇌mn2 c+2.0h e | 2 h c H+ [cytosol] + mn2 e Manganese [extracellular space] ⇌ mn2 c Manganese [cytosol] + 2 h e H+ [extracellular space] | several | - | YP_177767 | -
GALt2__cytop: gal e+h e→gal c+h c | h e H+ [extracellular space] + gal e D-Galactose [extracellular space] → h c H+ [cytosol] + gal c D-Galactose [cytosol] | several | - | NP_217848 | -
VALt2r__cytop: h e+val L e⇌h c+val L c | h e H+ [extracellular space] + val L e L-Valine [extracellular space] ⇌ h c H+ [cytosol] + val L c L-Valine [cytosol] | several | - | NP_217770 | -
L_LACt2r__cytop: h e+lac L e⇌h c+lac L c | h e H+ [extracellular space] + lac L e L-Lactate [extracellular space] ⇌ h c H+ [cytosol] + lac L c L-Lactate [cytosol] | several | - | NP_216418 or NP_214705 | -
SUCCt2r__cytop: h e+succ e⇌h c+succ c | h e H+ [extracellular space] + succ e Succinate [extracellular space] ⇌ h c H+ [cytosol] + succ c Succinate [cytosol] | several | - | NP_216959 | -
SKMt2__cytop: h e+skm e⇌h c+skm c | skm e Shikimate [extracellular space] + h e H+ [extracellular space] ⇌ h c H+ [cytosol] + skm c Shikimate [cytosol] | several | - | NP_215716 | -
GLYBt2r__cytop: glyb e+h e⇌glyb c+h c | h e H+ [extracellular space] + glyb e Glycine betaine [extracellular space] ⇌ h c H+ [cytosol] + glyb c Glycine betaine [cytosol] | several | - | NP_215432 | -
TARTRt7__cytop: succ c+tartr L e⇌tartr L c+succ e | succ c Succinate [cytosol] + tartr L e L-tartrate [extracellular space] ⇌ tartr L c L-tartrate [cytosol] + succ e Succinate [extracellular space] | several | - | NP_216188 | -
SERt2r__cytop: h e+ser L e→h c+ser L c | h e H+ [extracellular space] + ser L e L-Serine [extracellular space] → h c H+ [cytosol] + ser L c L-Serine [cytosol] | several | - | NP_216220 | -
CHLt2__cytop: chol e+h e→chol c+h c | h e H+ [extracellular space] + chol e Choline C5H14NO [extracellular space] → h c H+ [cytosol] + chol c Choline C5H14NO [cytosol] | several | - | NP_215432 | -
CHLabc_rev__cytop: atp c+chol c+h2o c→adp c+h c+pi c+chol e | atp c ATP C10H12N5O13P3 [cytosol] + h2o c H2O H2O [cytosol] + chol c Choline C5H14NO [cytosol] → pi c Phosphate [cytosol] + adp c ADP C10H12N5O10P2 [cytosol] + h c H+ [cytosol] + chol e Choline C5H14NO [extracellular space] | several | - | - | -
CHLabc__cytop: atp c+h2o c+chol e→adp c+chol c+h c+pi c | atp c ATP C10H12N5O13P3 [cytosol] + h2o c H2O H2O [cytosol] + chol e Choline C5H14NO [extracellular space] → pi c Phosphate [cytosol] + adp c ADP C10H12N5O10P2 [cytosol] + h c H+ [cytosol] + chol c Choline C5H14NO [cytosol] | several | - | - | -
PIt__cytop: pi c⇌pi e | pi c Phosphate [cytosol] ⇌ pi e Phosphate [extracellular space] | several | - | - | -
PIabc__cytop: atp c+h2o c+pi e→adp c+h c+2.0pi c | pi e Phosphate [extracellular space] + atp c ATP C10H12N5O13P3 [cytosol] + h2o c H2O H2O [cytosol] → 2 pi c Phosphate [cytosol] + adp c ADP C10H12N5O10P2 [cytosol] + h c H+ [cytosol] | several | 3.6.3.27 | NP_215451 or NP_216797 or NP_215335 or NP_215059 | -
ASNt2r__cytop: asn L e+h e→asn L c+h c | asn L e L-Asparagine [extracellular space] + h e H+ [extracellular space] → h c H+ [cytosol] + asn L c L-Asparagine [cytosol] | several | - | YP_177718 or YP_177863 | -
BALAt2r__cytop: ala B e+h e→ala B c+h c | ala B e Beta-Alanine [extracellular space] + h e H+ [extracellular space] → ala B c Beta-Alanine [cytosol] + h c H+ [cytosol] | several | - | YP_177734 | -
ARSENBt2__cytop: h e+arsenb e→h c+arsenb c | h e H+ [extracellular space] + arsenb_e_ARSENOBETAINE C5H11AsO2 [extracellular space] → arsenb_c_ARSENOBETAINE C5H11AsO2 [cytosol] + h c H+ [cytosol] | several | - | NP_215432 | -
ARGt2r__cytop: arg L e+h e→arg L c+h c | arg L e L-Arginine [extracellular space] + h e H+ [extracellular space] → h c H+ [cytosol] + arg L c L-Arginine [cytosol] | several | - | NP_217770 | -
ARGOXu__cytop: arg L c+h2o c+pq u→h c+nh3 c+pqh2 u+5g2op c | arg L c L-Arginine [cytosol] + h2o c H2O H2O [cytosol] + pq u Plastoquinone [thylakoid] → 5g2op c 5-Guanidino-2-oxopentanoate [cytosol] + h c H+ [cytosol] + pqh2 u Plastoquinol [thylakoid] + nh3 c Ammonia [cytosol] | several | - | NP_217686 | -
ARGt3pp__cytop: arg L c+h p→h c+arg L p | arg L c L-Arginine [cytosol] + h p H+ [periplasm] → h c H+ [cytosol] + arg L p L-Arginine [periplasm] | several | - | NP_215002 or NP_216502 | -
ARGt5r__cytop: arg L e⇌arg L c | arg L e L-Arginine [extracellular space] ⇌ arg L c L-Arginine [cytosol] | several | - | NP_216836 | -
ARGOXRum__cytop: arg L c+h2o c+pq um→nh4 c+5g2oxpt c+pqh2 um | arg L c L-Arginine [cytosol] + h2o c H2O H2O [cytosol] + pq um Plastoquinone [thylakoid membrane] → 5g2oxpt c 2-Oxoarginine [cytosol] + pqh2 um Plastoquinol [thylakoid membrane] + nh4 c Ammonium [cytosol] | several | - | NP_217686 | -
NH4t__cytop: nh4 e⇌nh4 c | nh4 e Ammonium [extracellular space] ⇌ nh4 c Ammonium [cytosol] | several | - | NP_217436 | -
ARGOXp__cytop: arg L c+h2o c+pq y→h c+nh3 c+5g2op c+pqh2 y | arg L c L-Arginine [cytosol] + pq y Plastoquinone [cytochrome complex] + h2o c H2O H2O [cytosol] → 5g2op c 5-Guanidino-2-oxopentanoate [cytosol] + h c H+ [cytosol] + nh3 c Ammonia [cytosol] + pqh2 y Plastoquinol [cytochrome complex] | several | - | NP_217686 | -
THRt2r__cytop: h e+thr L e→h c+thr L c | thr L e L-Threonine [extracellular space] + h e H+ [extracellular space] → thr L c L-Threonine [cytosol] + h c H+ [cytosol] | several | - | NP_218254 | -
MNabc_rev__cytop: atp c+h2o c+mn2 c→adp c+h c+pi c+mn2 e | mn2 c Manganese [cytosol] + atp c ATP C10H12N5O13P3 [cytosol] + h2o c H2O H2O [cytosol] → pi c Phosphate [cytosol] + adp c ADP C10H12N5O10P2 [cytosol] + h c H+ [cytosol] + mn2 e Manganese [extracellular space] | several | - | - | -
LYSt5r__cytop: lys L e⇌lys L c | lys L e L-Lysine [extracellular space] ⇌ lys L c L-Lysine [cytosol] | several | - | NP_216836 | -
LYSt3pp__cytop: lys L c+h p→h c+lys L p | h p H+ [periplasm] + lys L c L-Lysine [cytosol] → h c H+ [cytosol] + lys L p L-Lysine [periplasm] | several | - | NP_215002 or NP_216502 | -
LYSabc__cytop: atp c+h2o c+lys L e→adp c+h c+lys L c+pi c | lys L e L-Lysine [extracellular space] + atp c ATP C10H12N5O13P3 [cytosol] + h2o c H2O H2O [cytosol] → pi c Phosphate [cytosol] + adp c ADP C10H12N5O10P2 [cytosol] + h c H+ [cytosol] + lys L c L-Lysine [cytosol] | several | 3.6.3.21 | NP_215501 or NP_217618 | -
NO3t7__cytop: no2 c+no3 e→no3 c+no2 e | no2 c Nitrite [cytosol] + no3 e Nitrate [extracellular space] → no2 e Nitrite [extracellular space] + no3 c Nitrate [cytosol] | several | - | NP_216253 | -
NARK__cytop: no2 c←no2 e | no2 e Nitrite [extracellular space] → no2 c Nitrite [cytosol] | several | - | NP_214781 or NP_214775 | -
CAATPaser__cytop: atp c+2.0ca2 c+h2o c→adp c+pi c+h r+2.0ca2 r | 2 ca2 c Calcium [cytosol] + atp c ATP C10H12N5O13P3 [cytosol] + h2o c H2O H2O [cytosol] → pi c Phosphate [cytosol] + adp c ADP C10H12N5O10P2 [cytosol] + 2 ca2 r Calcium [endoplasmic reticulum] + h r H+ [endoplasmic reticulum] | several | - | NP_216513 | -
CAATPS__cytop: atp c+2.0ca2 c+h2o c→adp c+pi c+2.0ca2 e+h e | 2 ca2 c Calcium [cytosol] + atp c ATP C10H12N5O13P3 [cytosol] + h2o c H2O H2O [cytosol] → pi c Phosphate [cytosol] + adp c ADP C10H12N5O10P2 [cytosol] + 2 ca2 e Calcium [extracellular space] + h e H+ [extracellular space] | several | - | NP_214621 | -
Kabc__cytop: atp c+h2o c+k e→adp c+h c+k c+pi c | atp c ATP C10H12N5O13P3 [cytosol] + h2o c H2O H2O [cytosol] + k e Potassium [extracellular space] → pi c Phosphate [cytosol] + adp c ADP C10H12N5O10P2 [cytosol] + h c H+ [cytosol] + k c Potassium [cytosol] | several | 3.6.3.10, 3.6.3.12 | NP_215889 or NP_216783 or NP_218046 | -
NAKtr__cytop: k c+na1 e→na1 c+k e | na1 e Sodium [extracellular space] + k c Potassium [cytosol] → na1 c Sodium [cytosol] + k e Potassium [extracellular space] | several | - | YP_177949 | -
Kt1__cytop: k e⇌k c | k e Potassium [extracellular space] ⇌ k c Potassium [cytosol] | several | - | - | -
NAt__cytop: na1 e⇌na1 c | na1 e Sodium [extracellular space] ⇌ na1 c Sodium [cytosol] | several | - | NP_216803 | -
H2CO3_NAt_syn__cytop: na1 p+hco3 p⇌hco3 c+na1 c | na1 p Sodium [periplasm] + hco3 p Bicarbonate [periplasm] ⇌ na1 c Sodium [cytosol] + hco3 c Bicarbonate [cytosol] | several | - | NP_216903 | -
NAabc__cytop: atp c+h2o c+na1 e→adp c+h c+na1 c+pi c | na1 e Sodium [extracellular space] + atp c ATP C10H12N5O13P3 [cytosol] + h2o c H2O H2O [cytosol] → pi c Phosphate [cytosol] + adp c ADP C10H12N5O10P2 [cytosol] + h c H+ [cytosol] + na1 c Sodium [cytosol] | several | - | NP_217787 or NP_215985 or NP_216203 or NP_215423 | -
GLCabc__cytop: atp c+h2o c+glc D e→adp c+glc D c+h c+pi c | glc D e D-Glucose [extracellular space] + atp c ATP C10H12N5O13P3 [cytosol] + h2o c H2O H2O [cytosol] → pi c Phosphate [cytosol] + adp c ADP C10H12N5O10P2 [cytosol] + h c H+ [cytosol] + glc D c D-Glucose [cytosol] | several | 3.6.3.17 | - | -
CRNt8pp__cytop: crn D c+crn p→crn c+crn D p | crn p L-Carnitine [periplasm] + crn D c D-Carnitine [cytosol] → crn D p D-Carnitine [periplasm] + crn c L-Carnitine [cytosol] | several | - | NP_215432 | -
GM2LIPAabcpp__cytop: atp c+h2o c+hghhlipan c→adp c+h c+pi c+hghhlipan p | atp c ATP C10H12N5O13P3 [cytosol] + h2o c H2O H2O [cytosol] + hghhlipan c Heptosyl-glucosyl-heptosyl-heptosyl-kdo2-lipidA (glucosediamine) [cytosol] → pi c Phosphate [cytosol] + adp c ADP C10H12N5O10P2 [cytosol] + h c H+ [cytosol] + hghhlipan p Heptosyl-glucosyl-heptosyl-heptosyl-kdo2-lipidA (glucosediamine) [periplasm] | several | - | NP_215789 | -
PGP140abcpp__cytop: atp c+h2o c+pgp140 c→adp c+h c+pi c+pgp140 p | pgp140 c Phosphatidylglycerophosphate (ditetradecanoyl, n-C14:0) [cytosol] + atp c ATP C10H12N5O13P3 [cytosol] + h2o c H2O H2O [cytosol] → pi c Phosphate [cytosol] + adp c ADP C10H12N5O10P2 [cytosol] + h c H+ [cytosol] + pgp140 p Phosphatidylglycerophosphate (ditetradecanoyl, n-C14:0) [periplasm] | several | - | NP_215788 or NP_215789 | -
PCHLDA650__cytop: pchlld c+photon650 e→pchlld exc c | pchlld c Protochlorophyllide [cytosol] + photon650 e Photon (640nm-660nm) [extracellular space] → pchlld exc c Excited protochlorophyllide [cytosol] | several | - | NP_214817 or NP_214953 or NP_216779 or NP_214582 | -
PACALtabcpp__cytop: atp c+h2o c+pacald p→adp c+h c+pacald c+pi c | pacald p Phenylacetaldehyde [periplasm] + atp c ATP C10H12N5O13P3 [cytosol] + h2o c H2O H2O [cytosol] → pi c Phosphate [cytosol] + adp c ADP C10H12N5O10P2 [cytosol] + h c H+ [cytosol] + pacald c Phenylacetaldehyde [cytosol] | several | - | NP_215789 | -
PCHLDA430__cytop: pchlld c+photon430 e→pchlld exc c | photon430 e Photon (420nm-440nm) [extracellular space] + pchlld c Protochlorophyllide [cytosol] → pchlld exc c Excited protochlorophyllide [cytosol] | several | - | NP_214817 or NP_214953 or NP_216779 or NP_214582 | -
PGP120abcpp__cytop: atp c+h2o c+pgp120 c→adp c+h c+pi c+pgp120 p | pgp120 c Phosphatidylglycerophosphate (didodecanoyl, n-C12:0) [cytosol] + atp c ATP C10H12N5O13P3 [cytosol] + h2o c H2O H2O [cytosol] → pi c Phosphate [cytosol] + adp c ADP C10H12N5O10P2 [cytosol] + h c H+ [cytosol] + pgp120 p Phosphatidylglycerophosphate (didodecanoyl, n-C12:0) [periplasm] | several | - | NP_215788 or NP_215789 | -
PDIMAT__cytop: pdima c→pdima e | pdima c Phthiocerol dimycocerosate A (Mtb) [cytosol] → pdima e Phthiocerol dimycocerosate A (Mtb) [extracellular space] | several | - | NP_217461 | -
PROabc__cytop: atp c+h2o c+pro L e→adp c+h c+pi c+pro L c | pro L e L-Proline [extracellular space] + atp c ATP C10H12N5O13P3 [cytosol] + h2o c H2O H2O [cytosol] → pi c Phosphate [cytosol] + adp c ADP C10H12N5O10P2 [cytosol] + h c H+ [cytosol] + pro L c L-Proline [cytosol] | several | - | NP_215501 or NP_217618 | -
4PEPTabcpp__cytop: atp c+h2o c+LalaDgluMdapDala p→LalaDgluMdapDala c+adp c+h c+pi c | LalaDgluMdapDala p L-alanine-D-glutamate-meso-2,6-diaminoheptanedioate-D-alanine [periplasm] + atp c ATP C10H12N5O13P3 [cytosol] + h2o c H2O H2O [cytosol] → pi c Phosphate [cytosol] + adp c ADP C10H12N5O10P2 [cytosol] + h c H+ [cytosol] + LalaDgluMdapDala c L-alanine-D-glutamate-meso-2,6-diaminoheptanedioate-D-alanine [cytosol] | several | - | NP_218182 or NP_218180 | -
PPATabc__cytop: atp c+h2o c+ppat e→adp c+h c+pi c+ppat c | atp c ATP C10H12N5O13P3 [cytosol] + h2o c H2O H2O [cytosol] + ppat e Phosphonate [extracellular space] → pi c Phosphate [cytosol] + adp c ADP C10H12N5O10P2 [cytosol] + h c H+ [cytosol] + ppat c Phosphonate [cytosol] | several | - | NP_215501 | -
PS181abcpp__cytop: atp c+h2o c+ps181 c→adp c+h c+pi c+ps181 p | ps181 c Phosphatidylserine (dioctadec-11-enoyl, n-C18:1) [cytosol] + atp c ATP C10H12N5O13P3 [cytosol] + h2o c H2O H2O [cytosol] → pi c Phosphate [cytosol] + adp c ADP C10H12N5O10P2 [cytosol] + h c H+ [cytosol] + ps181 p Phosphatidylserine (dioctadec-11-enoyl, n-C18:1) [periplasm] | several | - | NP_215789 | -
PPDIMAT__cytop: ppdima c→ppdima e | ppdima c Phenol phthiocerol dimycocerosate (Mtb) [cytosol] → ppdima e Phenol phthiocerol dimycocerosate (Mtb) [extracellular space] | several | - | NP_217461 | -
FE2abcpp__cytop: atp c+h2o c+fe2 p→adp c+fe2 c+h c+pi c | fe2 p Fe2+ mitochondria [periplasm] + atp c ATP C10H12N5O13P3 [cytosol] + h2o c H2O H2O [cytosol] → pi c Phosphate [cytosol] + adp c ADP C10H12N5O10P2 [cytosol] + h c H+ [cytosol] + fe2 c Fe2+ mitochondria [cytosol] | several | - | NP_214592 | -
FE2t__cytop: fe2 e⇌fe2 c | fe2 e Fe2+ mitochondria [extracellular space] ⇌ fe2 c Fe2+ mitochondria [cytosol] | several | - | NP_216541 | -
CRNt7__cytop: gbbtn c+crn e→crn c+gbbtn e | gbbtn c Gamma-butyrobetaine [cytosol] + crn e L-Carnitine [extracellular space] → gbbtn e Gamma-butyrobetaine [extracellular space] + crn c L-Carnitine [cytosol] | several | - | NP_215432 | -
GTHRDt2_1__cytop: atp c+h2o c+gthrd e→adp c+gthrd c+h c+pi c | atp c ATP C10H12N5O13P3 [cytosol] + h2o c H2O H2O [cytosol] + gthrd e Reduced glutathione [extracellular space] → pi c Phosphate [cytosol] + adp c ADP C10H12N5O10P2 [cytosol] + h c H+ [cytosol] + gthrd c Reduced glutathione [cytosol] | several | - | NP_216203 or NP_215501 or NP_217618 | -
GTHRDabc2pp__cytop: atp c+gthrd c+h2o c→adp c+h c+pi c+gthrd p | atp c ATP C10H12N5O13P3 [cytosol] + h2o c H2O H2O [cytosol] + gthrd c Reduced glutathione [cytosol] → pi c Phosphate [cytosol] + adp c ADP C10H12N5O10P2 [cytosol] + h c H+ [cytosol] + gthrd p Reduced glutathione [periplasm] | several | - | NP_215788 | -
CA2abcpp__cytop: atp c+h2o c+ca2 p→adp c+ca2 c+h c+pi c | ca2 p Calcium [periplasm] + atp c ATP C10H12N5O13P3 [cytosol] + h2o c H2O H2O [cytosol] → pi c Phosphate [cytosol] + adp c ADP C10H12N5O10P2 [cytosol] + h c H+ [cytosol] + ca2 c Calcium [cytosol] | several | 3.6.3.8 | NP_215423 or NP_216513 | -
PG161abcpp__cytop: atp c+h2o c+pg161 c→adp c+h c+pi c+pg161 p | pg161 c Phosphatidylglycerol (dihexadec-9-enoyl, n-C16:1) [cytosol] + atp c ATP C10H12N5O13P3 [cytosol] + h2o c H2O H2O [cytosol] → pi c Phosphate [cytosol] + adp c ADP C10H12N5O10P2 [cytosol] + pg161 p Phosphatidylglycerol (dihexadec-9-enoyl, n-C16:1) [periplasm] + h c H+ [cytosol] | several | - | NP_215788 or NP_215789 | -
PS161abcpp__cytop: atp c+h2o c+ps161 c→adp c+h c+pi c+ps161 p | ps161 c Phosphatidylserine (dihexadec-9-enoyl, n-C16:1) [cytosol] + atp c ATP C10H12N5O13P3 [cytosol] + h2o c H2O H2O [cytosol] → pi c Phosphate [cytosol] + adp c ADP C10H12N5O10P2 [cytosol] + h c H+ [cytosol] + ps161 p Phosphatidylserine (dihexadec-9-enoyl, n-C16:1) [periplasm] | several | - | NP_215789 | -
PS141abcpp__cytop: atp c+h2o c+ps141 c→adp c+h c+pi c+ps141 p | ps141 c Phosphatidylserine (ditetradec-7-enoyl, n-C14:1) [cytosol] + atp c ATP C10H12N5O13P3 [cytosol] + h2o c H2O H2O [cytosol] → pi c Phosphate [cytosol] + ps141 p Phosphatidylserine (ditetradec-7-enoyl, n-C14:1) [periplasm] + adp c ADP C10H12N5O10P2 [cytosol] + h c H+ [cytosol] | several | - | NP_215789 | -
HG2abcpp__cytop: atp c+h2o c+hg2 c→adp c+h c+pi c+hg2 p | atp c ATP C10H12N5O13P3 [cytosol] + h2o c H2O H2O [cytosol] + hg2 c Mercury charged 2 Hg [cytosol] → pi c Phosphate [cytosol] + adp c ADP C10H12N5O10P2 [cytosol] + h c H+ [cytosol] + hg2 p Mercury charged 2 Hg [periplasm] | several | - | NP_217787 or NP_215985 or NP_215484 or NP_216508 or NP_218260 | -
GLYBti4pp__cytop: glyb p+na1 p→glyb c+na1 c | glyb p Glycine betaine [periplasm] + na1 p Sodium [periplasm] → na1 c Sodium [cytosol] + glyb c Glycine betaine [cytosol] | several | - | NP_215432 | -
PA120abcpp__cytop: atp c+h2o c+pa120 c→adp c+h c+pi c+pa120 p | pa120 c 1,2-didodecanoyl-sn-glycerol 3-phosphate [cytosol] + atp c ATP C10H12N5O13P3 [cytosol] + h2o c H2O H2O [cytosol] → pi c Phosphate [cytosol] + adp c ADP C10H12N5O10P2 [cytosol] + h c H+ [cytosol] + pa120 p 1,2-didodecanoyl-sn-glycerol 3-phosphate [periplasm] | several | - | NP_215788 or NP_215789 | -
ORNt__cytop: orn e⇌orn c | orn e Ornithine [extracellular space] ⇌ orn c Ornithine [cytosol] | several | - | NP_216836 | -
TRPabc__cytop: atp c+h2o c+trp L e→adp c+h c+pi c+trp L c | trp L e L-Tryptophan [extracellular space] + atp c ATP C10H12N5O13P3 [cytosol] + h2o c H2O H2O [cytosol] → pi c Phosphate [cytosol] + adp c ADP C10H12N5O10P2 [cytosol] + h c H+ [cytosol] + trp L c L-Tryptophan [cytosol] | several | - | NP_215501 or NP_217618 | -
VIUB__cytop: atp c+h2o c+fe3 e+0.0005mcbtt c+0.0005mcbts c→adp c+fe3 c+pi c | 0.0005 mcbts c Mycobactin S [cytosol] + fe3 e Iron (Fe3+) [extracellular space] + atp c ATP C10H12N5O13P3 [cytosol] + h2o c H2O H2O [cytosol] + 0.0005 mcbtt c Mycobactin T [cytosol] → pi c Phosphate [cytosol] + adp c ADP C10H12N5O10P2 [cytosol] + fe3 c Iron (Fe3+) [cytosol] | several | - | - | -
GM1LIPAabcpp__cytop: atp c+h2o c+hghhlipa c→adp c+h c+pi c+hghhlipa p | hghhlipa c Heptosyl-glucosyl-heptosyl-heptosyl-kdo2-lipidA [cytosol] + atp c ATP C10H12N5O13P3 [cytosol] + h2o c H2O H2O [cytosol] → pi c Phosphate [cytosol] + adp c ADP C10H12N5O10P2 [cytosol] + h c H+ [cytosol] + hghhlipa p Heptosyl-glucosyl-heptosyl-heptosyl-kdo2-lipidA [periplasm] | several | - | NP_215789 | -
LIPAAabcpp__cytop: atp c+h2o c+lipaA c→adp c+h c+pi c+lipaA p | lipaA c KDO 2 lipid A C110H196N2O39P2 [cytosol] + atp c ATP C10H12N5O13P3 [cytosol] + h2o c H2O H2O [cytosol] → pi c Phosphate [cytosol] + adp c ADP C10H12N5O10P2 [cytosol] + h c H+ [cytosol] + lipaA p KDO 2 lipid A C110H196N2O39P2 [periplasm] | several | - | NP_215789 | -
PG141abcpp__cytop: atp c+h2o c+pg141 c→adp c+h c+pi c+pg141 p | pg141 c Phosphatidylglycerol (ditetradec-7-enoyl, n-C14:1) [cytosol] + atp c ATP C10H12N5O13P3 [cytosol] + h2o c H2O H2O [cytosol] → pi c Phosphate [cytosol] + adp c ADP C10H12N5O10P2 [cytosol] + h c H+ [cytosol] + pg141 p Phosphatidylglycerol (ditetradec-7-enoyl, n-C14:1) [periplasm] | several | - | NP_215788 or NP_215789 | -
PGP160abcpp__cytop: atp c+h2o c+pgp160 c→adp c+h c+pi c+pgp160 p | pgp160 c Phosphatidylglycerophosphate (dihexadecanoyl, n-C16:0) [cytosol] + atp c ATP C10H12N5O13P3 [cytosol] + h2o c H2O H2O [cytosol] → pi c Phosphate [cytosol] + adp c ADP C10H12N5O10P2 [cytosol] + h c H+ [cytosol] + pgp160 p Phosphatidylglycerophosphate (dihexadecanoyl, n-C16:0) [periplasm] | several | - | NP_215788 or NP_215789 | -
PGP180abcpp__cytop: atp c+h2o c+pgp180 c→adp c+h c+pi c+pgp180 p | pgp180 c Phosphatidylglycerophosphate (dioctadecanoyl, n-C18:0) [cytosol] + atp c ATP C10H12N5O13P3 [cytosol] + h2o c H2O H2O [cytosol] → pi c Phosphate [cytosol] + adp c ADP C10H12N5O10P2 [cytosol] + h c H+ [cytosol] + pgp180 p Phosphatidylglycerophosphate (dioctadecanoyl, n-C18:0) [periplasm] | several | - | NP_215788 or NP_215789 | -
LCTSabc__cytop: atp c+h2o c+lcts e→adp c+h c+lcts c+pi c | atp c ATP C10H12N5O13P3 [cytosol] + h2o c H2O H2O [cytosol] + lcts e Lactose C12H22O11 [extracellular space] → lcts c Lactose C12H22O11 [cytosol] + pi c Phosphate [cytosol] + adp c ADP C10H12N5O10P2 [cytosol] + h c H+ [cytosol] | several | - | - | -
PA180abcpp__cytop: atp c+h2o c+pa180 c→adp c+h c+pi c+pa180 p | atp c ATP C10H12N5O13P3 [cytosol] + h2o c H2O H2O [cytosol] + pa180 c 1,2-dioctadecanoyl-sn-glycerol 3-phosphate [cytosol] → pi c Phosphate [cytosol] + adp c ADP C10H12N5O10P2 [cytosol] + h c H+ [cytosol] + pa180 p 1,2-dioctadecanoyl-sn-glycerol 3-phosphate [periplasm] | several | - | NP_215788 or NP_215789 | -
CBL2tm__cytop: cbl2 c→cbl2 m | cbl2 c Cob II alamin C62H88CoN13O14P [cytosol] → cbl2 m Cob II alamin C62H88CoN13O14P [mitochondria] | several | - | NP_216012 | -
METabc__cytop: atp c+h2o c+met L e→adp c+h c+met L c+pi c | met L e L-Methionine [extracellular space] + atp c ATP C10H12N5O13P3 [cytosol] + h2o c H2O H2O [cytosol] → pi c Phosphate [cytosol] + adp c ADP C10H12N5O10P2 [cytosol] + h c H+ [cytosol] + met L c L-Methionine [cytosol] | several | - | NP_215501 or NP_217618 | -
CHOLt4ipp__cytop: chol p+na1 p→chol c+na1 c | chol p Choline C5H14NO [periplasm] + na1 p Sodium [periplasm] → na1 c Sodium [cytosol] + chol c Choline C5H14NO [cytosol] | several | - | NP_215432 | -
ILEabc__cytop: atp c+h2o c+ile L e→adp c+h c+ile L c+pi c | ile L e L-Isoleucine [extracellular space] + atp c ATP C10H12N5O13P3 [cytosol] + h2o c H2O H2O [cytosol] → pi c Phosphate [cytosol] + adp c ADP C10H12N5O10P2 [cytosol] + h c H+ [cytosol] + ile L c L-Isoleucine [cytosol] | several | - | NP_215501 or NP_217618 | -
Clt__cytop: cl e⇌cl c | cl e Chloride [extracellular space] ⇌ cl c Chloride [cytosol] | several | - | NP_214657 | -
LIPABabcpp__cytop: atp c+h2o c+lipaB c→adp c+h c+pi c+lipaB p | atp c ATP C10H12N5O13P3 [cytosol] + h2o c H2O H2O [cytosol] + lipaB c KDO 2 lipid A with laurate C108H192N2O39P2 [cytosol] → pi c Phosphate [cytosol] + adp c ADP C10H12N5O10P2 [cytosol] + h c H+ [cytosol] + lipaB p KDO 2 lipid A with laurate C108H192N2O39P2 [periplasm] | several | - | NP_215789 | -
PA140abcpp__cytop: atp c+h2o c+pa140 c→adp c+h c+pi c+pa140 p | pa140 c 1,2-ditetradecanoyl-sn-glycerol 3-phosphate [cytosol] + atp c ATP C10H12N5O13P3 [cytosol] + h2o c H2O H2O [cytosol] → pi c Phosphate [cytosol] + adp c ADP C10H12N5O10P2 [cytosol] + h c H+ [cytosol] + pa140 p 1,2-ditetradecanoyl-sn-glycerol 3-phosphate [periplasm] | several | - | NP_215788 or NP_215789 | -
PE180abcpp__cytop: atp c+h2o c+pe180 c→adp c+h c+pi c+pe180 p | pe180 c Phosphatidylethanolamine (dioctadecanoyl, n-C18:0) [cytosol] + atp c ATP C10H12N5O13P3 [cytosol] + h2o c H2O H2O [cytosol] → pi c Phosphate [cytosol] + adp c ADP C10H12N5O10P2 [cytosol] + pe180 p Phosphatidylethanolamine (dioctadecanoyl, n-C18:0) [periplasm] + h c H+ [cytosol] | several | - | NP_215788 or NP_215789 | -
PE181abcpp__cytop: atp c+h2o c+pe181 c→adp c+h c+pi c+pe181 p | pe181 c Phosphatidylethanolamine (dioctadec-11-enoyl, n-C18:1) [cytosol] + atp c ATP C10H12N5O13P3 [cytosol] + h2o c H2O H2O [cytosol] → pi c Phosphate [cytosol] + adp c ADP C10H12N5O10P2 [cytosol] + h c H+ [cytosol] + pe181 p Phosphatidylethanolamine (dioctadec-11-enoyl, n-C18:1) [periplasm] | several | - | NP_215788 or NP_215789 | -
CRNt7pp__cytop: gbbtn c+crn p→crn c+gbbtn p | gbbtn c Gamma-butyrobetaine [cytosol] + crn p L-Carnitine [periplasm] → gbbtn p Gamma-butyrobetaine [periplasm] + crn c L-Carnitine [cytosol] | several | - | NP_215432 | -
PA161abcpp__cytop: atp c+h2o c+pa161 c→adp c+h c+pi c+pa161 p | pa161 c 1,2-dihexadec-9-enoyl-sn-glycerol 3-phosphate [cytosol] + atp c ATP C10H12N5O13P3 [cytosol] + h2o c H2O H2O [cytosol] → pi c Phosphate [cytosol] + adp c ADP C10H12N5O10P2 [cytosol] + h c H+ [cytosol] + pa161 p 1,2-dihexadec-9-enoyl-sn-glycerol 3-phosphate [periplasm] | several | - | NP_215788 or NP_215789 | -